Organism: Saccharomyces cerevisiae S288C
Source: YMDB

Proteins
Probable 1-acyl-sn-glycerol-3-phosphate acyltransferase (SLC1, YDL052C, P33333); Glycerol-3-phosphate O-acyltransferase 1 (GPT1, YBL011W, P32784); Glycerol-3-phosphate O-acyltransferase 2 (GPT2, YKR067W, P36148); Lysophospholipid acyltransferase (ALE1, YOR175C, Q08548); CDP-diacylglycerol--glycerol-3-phosphate 3-phosphatidyltransferase (PGS1, YCL004W, P25578); Phosphatidate cytidylyltransferase (CDS1, YBR029C, P38221); Cardiolipin synthase (CRD1, YDL142C, Q07560); Lipase 5 (TGL5, YOR081C, Q12043); Lipase 4 (TGL4, YKR089C, P36165); Phosphatidylglycerophosphatase GEP4, mitochondrial (GEP4, YHR100C, P38812); Taz1p (N1NWI7); Cld1p (N1P9W4); Mitochondrial distribution and morphology protein 35 (MDM35, YKL053C-A, O60200); Mitochondrial distribution and morphology protein 10 (MDM10, YAL010C, P18409); Maintenance of mitochondrial morphology protein 1 (MMM1, YLL006W, P41800); Mitochondrial distribution and morphology protein 34 (MDM34, YGL219C, P53083); Phosphatidate cytidylyltransferase, mitochondrial (TAM41, YGR046W, P53230); Protein UPS1, mitochondrial (UPS1, YLR193C, Q05776); Lysophosphatidic acid:oleoyl-CoA acyltransferase 1 (LOA1, YPR139C, Q06508); Mitochondrial distribution and morphology protein 12 (MDM12, YOL009C, Q92328)

Metabolites
Coenzyme A; Glycerol 3-phosphate; Pyrophosphate; LPA(16:0/0:0); Cytidine triphosphate; Palmityl-CoA; Dihydroxyacetone phosphate; Cytidine monophosphate; NADPH; NADP; hexadec-2-enoyl-CoA; palmitoyl-CoA; hydron; water; phosphate; PA(16:0/16:1(9Z)); CL(15:0/15:0/18:1(11Z)/22:1(11Z)); 1-MLCL(0:0/16:0/16:0/16:0); 2-MLCL(16:0/16:0/16:0/0:0); CDP-DG(15:0/15:0); CDP-DG(16:0/16:0); PA(15:0/15:0); PGP(15:0/15:0); PG(15:0/15:0); Glycerone phosphate

Reactions of these enzymes among the pathway's metabolites
1. PA(15:0/15:0) + Hydrogen Ion + Cytidine triphosphate => Pyrophosphate + CDP-DG(15:0/15:0); enzyme: Phosphatidate cytidylyltransferase (CDS1), Phosphatidate cytidylyltransferase, mitochondrial (TAM41)
2. CDP-DG(15:0/15:0) + Glycerol 3-phosphate => PGP(15:0/15:0) + Hydrogen Ion + Cytidine monophosphate; enzyme: CDP-diacylglycerol--glycerol-3-phosphate 3-phosphatidyltransferase (PGS1)
3. PGP(15:0/15:0) + Water => Phosphate + PG(15:0/15:0); enzyme: Phosphatidylglycerophosphatase GEP4, mitochondrial (GEP4)
4. PG(15:0/15:0) + CDP-DG(16:0/16:0) => Cytidine monophosphate + Hydrogen Ion + CL(15:0/15:0/18:1(11Z)/22:1(11Z)); enzyme: Cardiolipin synthase (CRD1)
5. CL(15:0/15:0/18:1(11Z)/22:1(11Z)) => 1-MLCL(0:0/16:0/16:0/16:0); enzyme: Cld1p (N1P9W4)
6. 2-MLCL(16:0/16:0/16:0/0:0) => CL(15:0/15:0/18:1(11Z)/22:1(11Z)); enzyme: Taz1p (N1NWI7)

Pathway: Cardiolipin Biosynthesis CL(15:0/15:0/18:1(11Z)/22:1(11Z)) (PW011464)